bin23.mdl (vicru93/Community-scale-metabolic-modelling-in-AD): Pyruvate metabolism
Organism: an organism or community that the file does not name
4 reactions and 2 genes.
The model file names no subsystems; reactions are grouped by the subsystem or pathway that their identifiers have in BiGG, VMH, KEGG or MetaCyc, so a group may be only a fragment of its pathway.

1. ATP:pyruvate,water phosphotransferase (rxn00147_c0), EC 2.7.9.2
   H2O + ATP + Pyruvate → Phosphate + AMP + Phosphoenolpyruvate + 3 H+  (cytosol)
   Genes: bin23_SPAdes_re-assembly_contigs.fa_assembly.RAST.CDS.339_mRNA and bin23_SPAdes_re-assembly_contigs.fa_assembly.RAST.CDS.339

2. (R)-Lactate:NAD+ oxidoreductase (rxn00500_c0), EC 1.1.1.28
   NADH + Pyruvate + H+ → NAD + D-Lactate  (cytosol)

3. (S)-Malate:(acceptor) oxidoreductase (rxn00935_c0), EC 1.1.5.4
   L-Malate + FAD + H+ → Oxaloacetate + FADH2  (cytosol)

4. diphosphate:oxaloacetate carboxy-lyase (transphosphorylating;phosphoenolpyruvate-forming) (rxn00252_c0), EC 4.1.1.38
   PPi + Oxaloacetate → Phosphate + CO2 + Phosphoenolpyruvate  (cytosol)